# Inactive pancreatic lipase-related protein 1 (gene PNLIPRP1, UniProt P54315, HMDBP00229); also called PL-RP1 (part 6 of 28)

Organism: Homo sapiens

## Associated metabolites
TG(16:0/22:1(13Z)/22:2(13Z,16Z)); TG(16:0/22:1(13Z)/22:4(7Z,10Z,13Z,16Z)); TG(16:0/22:1(13Z)/22:5(4Z,7Z,10Z,13Z,16Z)); TG(16:0/22:1(13Z)/18:3(9Z,12Z,15Z)); TG(16:0/22:1(13Z)/18:4(6Z,9Z,12Z,15Z)); TG(16:0/22:1(13Z)/20:4(8Z,11Z,14Z,17Z)); TG(16:0/22:1(13Z)/20:5(5Z,8Z,11Z,14Z,17Z)); TG(16:0/22:1(13Z)/22:5(7Z,10Z,13Z,16Z,19Z)); TG(16:0/22:1(13Z)/22:6(4Z,7Z,10Z,13Z,16Z,19Z)); TG(16:0/22:1(13Z)/O-18:0); TG(16:0/24:1(15Z)/16:0); TG(16:0/24:1(15Z)/18:0); TG(16:0/24:1(15Z)/20:0); TG(16:0/24:1(15Z)/22:0); TG(16:0/24:1(15Z)/24:0); TG(16:0/24:1(15Z)/14:1(9Z)); TG(16:0/24:1(15Z)/16:1(9Z)); TG(16:0/24:1(15Z)/18:1(11Z)); TG(16:0/24:1(15Z)/18:1(9Z)); TG(16:0/24:1(15Z)/20:1(11Z)); TG(16:0/24:1(15Z)/20:3(5Z,8Z,11Z)); TG(16:0/24:1(15Z)/22:1(13Z)); TG(16:0/24:1(15Z)/24:1(15Z)); TG(16:0/24:1(15Z)/18:2(9Z,12Z)); TG(16:0/24:1(15Z)/18:3(6Z,9Z,12Z)); TG(16:0/24:1(15Z)/20:2n6); TG(16:0/24:1(15Z)/20:3n6); TG(16:0/24:1(15Z)/20:4(5Z,8Z,11Z,14Z)); TG(16:0/24:1(15Z)/22:2(13Z,16Z)); TG(16:0/24:1(15Z)/22:4(7Z,10Z,13Z,16Z)); TG(16:0/24:1(15Z)/22:5(4Z,7Z,10Z,13Z,16Z)); TG(16:0/24:1(15Z)/18:3(9Z,12Z,15Z)); TG(16:0/24:1(15Z)/18:4(6Z,9Z,12Z,15Z)); TG(16:0/24:1(15Z)/20:4(8Z,11Z,14Z,17Z)); TG(16:0/24:1(15Z)/20:5(5Z,8Z,11Z,14Z,17Z)); TG(16:0/24:1(15Z)/22:5(7Z,10Z,13Z,16Z,19Z)); TG(16:0/24:1(15Z)/22:6(4Z,7Z,10Z,13Z,16Z,19Z)); TG(16:0/24:1(15Z)/O-18:0); TG(16:0/18:2(9Z,12Z)/16:0); TG(16:0/18:2(9Z,12Z)/18:0); TG(16:0/18:2(9Z,12Z)/22:0); TG(16:0/18:2(9Z,12Z)/24:0); TG(16:0/18:2(9Z,12Z)/14:1(9Z)); TG(16:0/18:2(9Z,12Z)/16:1(9Z)); TG(16:0/18:2(9Z,12Z)/18:1(11Z)); TG(16:0/18:2(9Z,12Z)/18:1(9Z)); TG(16:0/18:2(9Z,12Z)/20:3(5Z,8Z,11Z)); TG(16:0/18:2(9Z,12Z)/22:1(13Z)); TG(16:0/18:2(9Z,12Z)/24:1(15Z)); TG(16:0/18:2(9Z,12Z)/18:3(6Z,9Z,12Z)); TG(16:0/18:2(9Z,12Z)/20:2n6); TG(16:0/18:2(9Z,12Z)/20:3n6); TG(16:0/18:2(9Z,12Z)/22:2(13Z,16Z)); TG(16:0/18:2(9Z,12Z)/22:4(7Z,10Z,13Z,16Z)); TG(16:0/18:2(9Z,12Z)/22:5(4Z,7Z,10Z,13Z,16Z)); TG(16:0/18:2(9Z,12Z)/18:3(9Z,12Z,15Z)); TG(16:0/18:2(9Z,12Z)/18:4(6Z,9Z,12Z,15Z)); TG(16:0/18:2(9Z,12Z)/20:4(8Z,11Z,14Z,17Z)); TG(16:0/18:2(9Z,12Z)/20:5(5Z,8Z,11Z,14Z,17Z)); TG(16:0/18:2(9Z,12Z)/22:5(7Z,10Z,13Z,16Z,19Z)); TG(16:0/18:2(9Z,12Z)/22:6(4Z,7Z,10Z,13Z,16Z,19Z)); TG(16:0/18:2(9Z,12Z)/O-18:0); TG(16:0/18:3(6Z,9Z,12Z)/16:0); TG(16:0/18:3(6Z,9Z,12Z)/18:0); TG(16:0/18:3(6Z,9Z,12Z)/20:0); TG(16:0/18:3(6Z,9Z,12Z)/22:0); TG(16:0/18:3(6Z,9Z,12Z)/24:0); TG(16:0/18:3(6Z,9Z,12Z)/14:1(9Z)); TG(16:0/18:3(6Z,9Z,12Z)/16:1(9Z)); TG(16:0/18:3(6Z,9Z,12Z)/18:1(11Z)); TG(16:0/18:3(6Z,9Z,12Z)/18:1(9Z)); TG(16:0/18:3(6Z,9Z,12Z)/20:1(11Z)); TG(16:0/18:3(6Z,9Z,12Z)/20:3(5Z,8Z,11Z)); TG(16:0/18:3(6Z,9Z,12Z)/22:1(13Z)); TG(16:0/18:3(6Z,9Z,12Z)/24:1(15Z)); TG(16:0/18:3(6Z,9Z,12Z)/18:2(9Z,12Z)); TG(16:0/18:3(6Z,9Z,12Z)/18:3(6Z,9Z,12Z)); TG(16:0/18:3(6Z,9Z,12Z)/20:2n6); TG(16:0/18:3(6Z,9Z,12Z)/20:3n6); TG(16:0/18:3(6Z,9Z,12Z)/20:4(5Z,8Z,11Z,14Z)); TG(16:0/18:3(6Z,9Z,12Z)/22:2(13Z,16Z)); TG(16:0/18:3(6Z,9Z,12Z)/22:4(7Z,10Z,13Z,16Z)); TG(16:0/18:3(6Z,9Z,12Z)/22:5(4Z,7Z,10Z,13Z,16Z)); TG(16:0/18:3(6Z,9Z,12Z)/18:3(9Z,12Z,15Z)); TG(16:0/18:3(6Z,9Z,12Z)/18:4(6Z,9Z,12Z,15Z)); TG(16:0/18:3(6Z,9Z,12Z)/20:4(8Z,11Z,14Z,17Z)); TG(16:0/18:3(6Z,9Z,12Z)/20:5(5Z,8Z,11Z,14Z,17Z)); TG(16:0/18:3(6Z,9Z,12Z)/22:5(7Z,10Z,13Z,16Z,19Z)); TG(16:0/18:3(6Z,9Z,12Z)/22:6(4Z,7Z,10Z,13Z,16Z,19Z)); TG(16:0/18:3(6Z,9Z,12Z)/O-18:0); TG(16:0/20:2n6/16:0); TG(16:0/20:2n6/18:0); TG(16:0/20:2n6/20:0); TG(16:0/20:2n6/22:0); TG(16:0/20:2n6/24:0); TG(16:0/20:2n6/14:1(9Z)); TG(16:0/20:2n6/16:1(9Z)); TG(16:0/20:2n6/18:1(11Z)); TG(16:0/20:2n6/18:1(9Z)); TG(16:0/20:2n6/20:1(11Z)); TG(16:0/20:2n6/20:3(5Z,8Z,11Z)); TG(16:0/20:2n6/22:1(13Z)); TG(16:0/20:2n6/24:1(15Z)); TG(16:0/20:2n6/18:2(9Z,12Z)); TG(16:0/20:2n6/18:3(6Z,9Z,12Z)); TG(16:0/20:2n6/20:2n6); TG(16:0/20:2n6/20:3n6); TG(16:0/20:2n6/20:4(5Z,8Z,11Z,14Z)); TG(16:0/20:2n6/22:2(13Z,16Z)); TG(16:0/20:2n6/22:4(7Z,10Z,13Z,16Z)); TG(16:0/20:2n6/22:5(4Z,7Z,10Z,13Z,16Z)); TG(16:0/20:2n6/18:3(9Z,12Z,15Z)); TG(16:0/20:2n6/18:4(6Z,9Z,12Z,15Z)); TG(16:0/20:2n6/20:4(8Z,11Z,14Z,17Z)); TG(16:0/20:2n6/20:5(5Z,8Z,11Z,14Z,17Z)); TG(16:0/20:2n6/22:5(7Z,10Z,13Z,16Z,19Z)); TG(16:0/20:2n6/22:6(4Z,7Z,10Z,13Z,16Z,19Z)); TG(16:0/20:2n6/O-18:0); TG(16:0/20:3n6/16:0); TG(16:0/20:3n6/18:0); TG(16:0/20:3n6/20:0); TG(16:0/20:3n6/22:0); TG(16:0/20:3n6/24:0); TG(16:0/20:3n6/14:1(9Z)); TG(16:0/20:3n6/16:1(9Z)); TG(16:0/20:3n6/18:1(11Z)); TG(16:0/20:3n6/18:1(9Z)); TG(16:0/20:3n6/20:1(11Z)); TG(16:0/20:3n6/20:3(5Z,8Z,11Z)); TG(16:0/20:3n6/22:1(13Z)); TG(16:0/20:3n6/24:1(15Z)); TG(16:0/20:3n6/18:2(9Z,12Z)); TG(16:0/20:3n6/18:3(6Z,9Z,12Z)); TG(16:0/20:3n6/20:2n6); TG(16:0/20:3n6/20:3n6); TG(16:0/20:3n6/20:4(5Z,8Z,11Z,14Z)); TG(16:0/20:3n6/22:2(13Z,16Z)); TG(16:0/20:3n6/22:4(7Z,10Z,13Z,16Z)); TG(16:0/20:3n6/22:5(4Z,7Z,10Z,13Z,16Z)); TG(16:0/20:3n6/18:3(9Z,12Z,15Z)); TG(16:0/20:3n6/18:4(6Z,9Z,12Z,15Z)); TG(16:0/20:3n6/20:4(8Z,11Z,14Z,17Z)); TG(16:0/20:3n6/20:5(5Z,8Z,11Z,14Z,17Z)); TG(16:0/20:3n6/22:5(7Z,10Z,13Z,16Z,19Z)); TG(16:0/20:3n6/22:6(4Z,7Z,10Z,13Z,16Z,19Z)); TG(16:0/20:3n6/O-18:0); TG(16:0/20:4(5Z,8Z,11Z,14Z)/16:0); TG(16:0/20:4(5Z,8Z,11Z,14Z)/18:0); TG(16:0/20:4(5Z,8Z,11Z,14Z)/20:0); TG(16:0/20:4(5Z,8Z,11Z,14Z)/22:0); TG(16:0/20:4(5Z,8Z,11Z,14Z)/24:0); TG(16:0/20:4(5Z,8Z,11Z,14Z)/14:1(9Z)); TG(16:0/20:4(5Z,8Z,11Z,14Z)/16:1(9Z)); TG(16:0/20:4(5Z,8Z,11Z,14Z)/18:1(11Z)); TG(16:0/20:4(5Z,8Z,11Z,14Z)/18:1(9Z)); TG(16:0/20:4(5Z,8Z,11Z,14Z)/20:1(11Z)); TG(16:0/20:4(5Z,8Z,11Z,14Z)/20:3(5Z,8Z,11Z)); TG(16:0/20:4(5Z,8Z,11Z,14Z)/22:1(13Z)); TG(16:0/20:4(5Z,8Z,11Z,14Z)/24:1(15Z)); TG(16:0/20:4(5Z,8Z,11Z,14Z)/18:2(9Z,12Z)); TG(16:0/20:4(5Z,8Z,11Z,14Z)/18:3(6Z,9Z,12Z)); TG(16:0/20:4(5Z,8Z,11Z,14Z)/20:2n6); TG(16:0/20:4(5Z,8Z,11Z,14Z)/20:3n6); TG(16:0/20:4(5Z,8Z,11Z,14Z)/22:2(13Z,16Z)); TG(16:0/20:4(5Z,8Z,11Z,14Z)/22:4(7Z,10Z,13Z,16Z)); TG(16:0/20:4(5Z,8Z,11Z,14Z)/22:5(4Z,7Z,10Z,13Z,16Z)); TG(16:0/20:4(5Z,8Z,11Z,14Z)/18:3(9Z,12Z,15Z)); TG(16:0/20:4(5Z,8Z,11Z,14Z)/18:4(6Z,9Z,12Z,15Z)); TG(16:0/20:4(5Z,8Z,11Z,14Z)/20:4(8Z,11Z,14Z,17Z)); TG(16:0/20:4(5Z,8Z,11Z,14Z)/20:5(5Z,8Z,11Z,14Z,17Z)); TG(16:0/20:4(5Z,8Z,11Z,14Z)/22:5(7Z,10Z,13Z,16Z,19Z)); TG(16:0/20:4(5Z,8Z,11Z,14Z)/22:6(4Z,7Z,10Z,13Z,16Z,19Z)); TG(16:0/20:4(5Z,8Z,11Z,14Z)/O-18:0); TG(16:0/22:2(13Z,16Z)/16:0); TG(16:0/22:2(13Z,16Z)/18:0); TG(16:0/22:2(13Z,16Z)/20:0); TG(16:0/22:2(13Z,16Z)/22:0); TG(16:0/22:2(13Z,16Z)/24:0); TG(16:0/22:2(13Z,16Z)/14:1(9Z)); TG(16:0/22:2(13Z,16Z)/16:1(9Z)); TG(16:0/22:2(13Z,16Z)/18:1(11Z)); TG(16:0/22:2(13Z,16Z)/18:1(9Z)); TG(16:0/22:2(13Z,16Z)/20:1(11Z)); TG(16:0/22:2(13Z,16Z)/20:3(5Z,8Z,11Z)); TG(16:0/22:2(13Z,16Z)/22:1(13Z)); TG(16:0/22:2(13Z,16Z)/24:1(15Z)); TG(16:0/22:2(13Z,16Z)/18:2(9Z,12Z)); TG(16:0/22:2(13Z,16Z)/18:3(6Z,9Z,12Z)); TG(16:0/22:2(13Z,16Z)/20:2n6); TG(16:0/22:2(13Z,16Z)/20:3n6); TG(16:0/22:2(13Z,16Z)/20:4(5Z,8Z,11Z,14Z)); TG(16:0/22:2(13Z,16Z)/22:2(13Z,16Z)); TG(16:0/22:2(13Z,16Z)/22:4(7Z,10Z,13Z,16Z)); TG(16:0/22:2(13Z,16Z)/22:5(4Z,7Z,10Z,13Z,16Z)); TG(16:0/22:2(13Z,16Z)/18:3(9Z,12Z,15Z)); TG(16:0/22:2(13Z,16Z)/18:4(6Z,9Z,12Z,15Z)); TG(16:0/22:2(13Z,16Z)/20:4(8Z,11Z,14Z,17Z)); TG(16:0/22:2(13Z,16Z)/20:5(5Z,8Z,11Z,14Z,17Z)); TG(16:0/22:2(13Z,16Z)/22:5(7Z,10Z,13Z,16Z,19Z)); TG(16:0/22:2(13Z,16Z)/22:6(4Z,7Z,10Z,13Z,16Z,19Z)); TG(16:0/22:2(13Z,16Z)/O-18:0); TG(16:0/22:4(7Z,10Z,13Z,16Z)/16:0); TG(16:0/22:4(7Z,10Z,13Z,16Z)/18:0); TG(16:0/22:4(7Z,10Z,13Z,16Z)/20:0); TG(16:0/22:4(7Z,10Z,13Z,16Z)/22:0); TG(16:0/22:4(7Z,10Z,13Z,16Z)/24:0); TG(16:0/22:4(7Z,10Z,13Z,16Z)/14:1(9Z)); TG(16:0/22:4(7Z,10Z,13Z,16Z)/16:1(9Z)); TG(16:0/22:4(7Z,10Z,13Z,16Z)/18:1(11Z)); TG(16:0/22:4(7Z,10Z,13Z,16Z)/18:1(9Z)); TG(16:0/22:4(7Z,10Z,13Z,16Z)/20:1(11Z)); TG(16:0/22:4(7Z,10Z,13Z,16Z)/20:3(5Z,8Z,11Z)); TG(16:0/22:4(7Z,10Z,13Z,16Z)/22:1(13Z)); TG(16:0/22:4(7Z,10Z,13Z,16Z)/24:1(15Z)); TG(16:0/22:4(7Z,10Z,13Z,16Z)/18:2(9Z,12Z)); TG(16:0/22:4(7Z,10Z,13Z,16Z)/18:3(6Z,9Z,12Z)); TG(16:0/22:4(7Z,10Z,13Z,16Z)/20:2n6); TG(16:0/22:4(7Z,10Z,13Z,16Z)/20:3n6); TG(16:0/22:4(7Z,10Z,13Z,16Z)/20:4(5Z,8Z,11Z,14Z)); TG(16:0/22:4(7Z,10Z,13Z,16Z)/22:2(13Z,16Z)); TG(16:0/22:4(7Z,10Z,13Z,16Z)/22:4(7Z,10Z,13Z,16Z)); TG(16:0/22:4(7Z,10Z,13Z,16Z)/22:5(4Z,7Z,10Z,13Z,16Z)); TG(16:0/22:4(7Z,10Z,13Z,16Z)/18:3(9Z,12Z,15Z)); TG(16:0/22:4(7Z,10Z,13Z,16Z)/18:4(6Z,9Z,12Z,15Z)); TG(16:0/22:4(7Z,10Z,13Z,16Z)/20:4(8Z,11Z,14Z,17Z)); TG(16:0/22:4(7Z,10Z,13Z,16Z)/20:5(5Z,8Z,11Z,14Z,17Z)); TG(16:0/22:4(7Z,10Z,13Z,16Z)/22:5(7Z,10Z,13Z,16Z,19Z)); TG(16:0/22:4(7Z,10Z,13Z,16Z)/22:6(4Z,7Z,10Z,13Z,16Z,19Z)); TG(16:0/22:4(7Z,10Z,13Z,16Z)/O-18:0); TG(16:0/22:5(4Z,7Z,10Z,13Z,16Z)/16:0); TG(16:0/22:5(4Z,7Z,10Z,13Z,16Z)/18:0); TG(16:0/22:5(4Z,7Z,10Z,13Z,16Z)/20:0); TG(16:0/22:5(4Z,7Z,10Z,13Z,16Z)/22:0); TG(16:0/22:5(4Z,7Z,10Z,13Z,16Z)/24:0); TG(16:0/22:5(4Z,7Z,10Z,13Z,16Z)/14:1(9Z)); TG(16:0/22:5(4Z,7Z,10Z,13Z,16Z)/16:1(9Z)); TG(16:0/22:5(4Z,7Z,10Z,13Z,16Z)/18:1(11Z)); TG(16:0/22:5(4Z,7Z,10Z,13Z,16Z)/18:1(9Z)); TG(16:0/22:5(4Z,7Z,10Z,13Z,16Z)/20:1(11Z)); TG(16:0/22:5(4Z,7Z,10Z,13Z,16Z)/20:3(5Z,8Z,11Z)); TG(16:0/22:5(4Z,7Z,10Z,13Z,16Z)/22:1(13Z)); TG(16:0/22:5(4Z,7Z,10Z,13Z,16Z)/24:1(15Z)); TG(16:0/22:5(4Z,7Z,10Z,13Z,16Z)/18:2(9Z,12Z)); TG(16:0/22:5(4Z,7Z,10Z,13Z,16Z)/18:3(6Z,9Z,12Z)); TG(16:0/22:5(4Z,7Z,10Z,13Z,16Z)/20:2n6); TG(16:0/22:5(4Z,7Z,10Z,13Z,16Z)/20:3n6); TG(16:0/22:5(4Z,7Z,10Z,13Z,16Z)/20:4(5Z,8Z,11Z,14Z)); TG(16:0/22:5(4Z,7Z,10Z,13Z,16Z)/22:2(13Z,16Z)); TG(16:0/22:5(4Z,7Z,10Z,13Z,16Z)/22:4(7Z,10Z,13Z,16Z)); TG(16:0/22:5(4Z,7Z,10Z,13Z,16Z)/22:5(4Z,7Z,10Z,13Z,16Z)); TG(16:0/22:5(4Z,7Z,10Z,13Z,16Z)/18:3(9Z,12Z,15Z)); TG(16:0/22:5(4Z,7Z,10Z,13Z,16Z)/18:4(6Z,9Z,12Z,15Z)); TG(16:0/22:5(4Z,7Z,10Z,13Z,16Z)/20:4(8Z,11Z,14Z,17Z)); TG(16:0/22:5(4Z,7Z,10Z,13Z,16Z)/20:5(5Z,8Z,11Z,14Z,17Z)); TG(16:0/22:5(4Z,7Z,10Z,13Z,16Z)/22:5(7Z,10Z,13Z,16Z,19Z)); TG(16:0/22:5(4Z,7Z,10Z,13Z,16Z)/22:6(4Z,7Z,10Z,13Z,16Z,19Z)); TG(16:0/22:5(4Z,7Z,10Z,13Z,16Z)/O-18:0); TG(16:0/18:3(9Z,12Z,15Z)/16:0); TG(16:0/18:3(9Z,12Z,15Z)/18:0); TG(16:0/18:3(9Z,12Z,15Z)/20:0); TG(16:0/18:3(9Z,12Z,15Z)/22:0); TG(16:0/18:3(9Z,12Z,15Z)/24:0); TG(16:0/18:3(9Z,12Z,15Z)/14:1(9Z)); TG(16:0/18:3(9Z,12Z,15Z)/16:1(9Z)); TG(16:0/18:3(9Z,12Z,15Z)/18:1(11Z)); TG(16:0/18:3(9Z,12Z,15Z)/18:1(9Z)); TG(16:0/18:3(9Z,12Z,15Z)/20:1(11Z)); TG(16:0/18:3(9Z,12Z,15Z)/20:3(5Z,8Z,11Z)); TG(16:0/18:3(9Z,12Z,15Z)/22:1(13Z)); TG(16:0/18:3(9Z,12Z,15Z)/24:1(15Z)); TG(16:0/18:3(9Z,12Z,15Z)/18:2(9Z,12Z)); TG(16:0/18:3(9Z,12Z,15Z)/18:3(6Z,9Z,12Z)); TG(16:0/18:3(9Z,12Z,15Z)/20:2n6); TG(16:0/18:3(9Z,12Z,15Z)/20:3n6); TG(16:0/18:3(9Z,12Z,15Z)/20:4(5Z,8Z,11Z,14Z)); TG(16:0/18:3(9Z,12Z,15Z)/22:2(13Z,16Z)); TG(16:0/18:3(9Z,12Z,15Z)/22:4(7Z,10Z,13Z,16Z)); TG(16:0/18:3(9Z,12Z,15Z)/22:5(4Z,7Z,10Z,13Z,16Z)); TG(16:0/18:3(9Z,12Z,15Z)/18:3(9Z,12Z,15Z)); TG(16:0/18:3(9Z,12Z,15Z)/18:4(6Z,9Z,12Z,15Z)); TG(16:0/18:3(9Z,12Z,15Z)/20:4(8Z,11Z,14Z,17Z)); TG(16:0/18:3(9Z,12Z,15Z)/20:5(5Z,8Z,11Z,14Z,17Z)); TG(16:0/18:3(9Z,12Z,15Z)/22:5(7Z,10Z,13Z,16Z,19Z)); TG(16:0/18:3(9Z,12Z,15Z)/22:6(4Z,7Z,10Z,13Z,16Z,19Z)); TG(16:0/18:3(9Z,12Z,15Z)/O-18:0); TG(16:0/18:4(6Z,9Z,12Z,15Z)/16:0); TG(16:0/18:4(6Z,9Z,12Z,15Z)/18:0); TG(16:0/18:4(6Z,9Z,12Z,15Z)/20:0); TG(16:0/18:4(6Z,9Z,12Z,15Z)/22:0); TG(16:0/18:4(6Z,9Z,12Z,15Z)/24:0); TG(16:0/18:4(6Z,9Z,12Z,15Z)/14:1(9Z)); TG(16:0/18:4(6Z,9Z,12Z,15Z)/16:1(9Z)); TG(16:0/18:4(6Z,9Z,12Z,15Z)/18:1(11Z)); TG(16:0/18:4(6Z,9Z,12Z,15Z)/18:1(9Z)); TG(16:0/18:4(6Z,9Z,12Z,15Z)/20:1(11Z)); TG(16:0/18:4(6Z,9Z,12Z,15Z)/20:3(5Z,8Z,11Z)); TG(16:0/18:4(6Z,9Z,12Z,15Z)/22:1(13Z)); TG(16:0/18:4(6Z,9Z,12Z,15Z)/24:1(15Z)); TG(16:0/18:4(6Z,9Z,12Z,15Z)/18:2(9Z,12Z)); TG(16:0/18:4(6Z,9Z,12Z,15Z)/18:3(6Z,9Z,12Z)); TG(16:0/18:4(6Z,9Z,12Z,15Z)/20:2n6); TG(16:0/18:4(6Z,9Z,12Z,15Z)/20:3n6); TG(16:0/18:4(6Z,9Z,12Z,15Z)/20:4(5Z,8Z,11Z,14Z)); TG(16:0/18:4(6Z,9Z,12Z,15Z)/22:2(13Z,16Z)); TG(16:0/18:4(6Z,9Z,12Z,15Z)/22:4(7Z,10Z,13Z,16Z)); TG(16:0/18:4(6Z,9Z,12Z,15Z)/22:5(4Z,7Z,10Z,13Z,16Z)); TG(16:0/18:4(6Z,9Z,12Z,15Z)/18:3(9Z,12Z,15Z)); TG(16:0/18:4(6Z,9Z,12Z,15Z)/18:4(6Z,9Z,12Z,15Z)); TG(16:0/18:4(6Z,9Z,12Z,15Z)/20:4(8Z,11Z,14Z,17Z)); TG(16:0/18:4(6Z,9Z,12Z,15Z)/20:5(5Z,8Z,11Z,14Z,17Z)); TG(16:0/18:4(6Z,9Z,12Z,15Z)/22:5(7Z,10Z,13Z,16Z,19Z)); TG(16:0/18:4(6Z,9Z,12Z,15Z)/22:6(4Z,7Z,10Z,13Z,16Z,19Z)); TG(16:0/18:4(6Z,9Z,12Z,15Z)/O-18:0); TG(16:0/20:4(8Z,11Z,14Z,17Z)/16:0); TG(16:0/20:4(8Z,11Z,14Z,17Z)/18:0); TG(16:0/20:4(8Z,11Z,14Z,17Z)/20:0); TG(16:0/20:4(8Z,11Z,14Z,17Z)/22:0); TG(16:0/20:4(8Z,11Z,14Z,17Z)/24:0); TG(16:0/20:4(8Z,11Z,14Z,17Z)/14:1(9Z)); TG(16:0/20:4(8Z,11Z,14Z,17Z)/16:1(9Z)); TG(16:0/20:4(8Z,11Z,14Z,17Z)/18:1(11Z)); TG(16:0/20:4(8Z,11Z,14Z,17Z)/18:1(9Z)); TG(16:0/20:4(8Z,11Z,14Z,17Z)/20:1(11Z)); TG(16:0/20:4(8Z,11Z,14Z,17Z)/20:3(5Z,8Z,11Z)); TG(16:0/20:4(8Z,11Z,14Z,17Z)/22:1(13Z)); TG(16:0/20:4(8Z,11Z,14Z,17Z)/24:1(15Z)); TG(16:0/20:4(8Z,11Z,14Z,17Z)/18:2(9Z,12Z)); TG(16:0/20:4(8Z,11Z,14Z,17Z)/18:3(6Z,9Z,12Z)); TG(16:0/20:4(8Z,11Z,14Z,17Z)/20:2n6); TG(16:0/20:4(8Z,11Z,14Z,17Z)/20:3n6); TG(16:0/20:4(8Z,11Z,14Z,17Z)/20:4(5Z,8Z,11Z,14Z)); TG(16:0/20:4(8Z,11Z,14Z,17Z)/22:2(13Z,16Z)); TG(16:0/20:4(8Z,11Z,14Z,17Z)/22:4(7Z,10Z,13Z,16Z)); TG(16:0/20:4(8Z,11Z,14Z,17Z)/22:5(4Z,7Z,10Z,13Z,16Z)); TG(16:0/20:4(8Z,11Z,14Z,17Z)/18:3(9Z,12Z,15Z)); TG(16:0/20:4(8Z,11Z,14Z,17Z)/18:4(6Z,9Z,12Z,15Z)); TG(16:0/20:4(8Z,11Z,14Z,17Z)/20:4(8Z,11Z,14Z,17Z)); TG(16:0/20:4(8Z,11Z,14Z,17Z)/20:5(5Z,8Z,11Z,14Z,17Z)); TG(16:0/20:4(8Z,11Z,14Z,17Z)/22:5(7Z,10Z,13Z,16Z,19Z)); TG(16:0/20:4(8Z,11Z,14Z,17Z)/22:6(4Z,7Z,10Z,13Z,16Z,19Z)); TG(16:0/20:4(8Z,11Z,14Z,17Z)/O-18:0); TG(16:0/20:5(5Z,8Z,11Z,14Z,17Z)/16:0); TG(16:0/20:5(5Z,8Z,11Z,14Z,17Z)/18:0); TG(16:0/20:5(5Z,8Z,11Z,14Z,17Z)/20:0); TG(16:0/20:5(5Z,8Z,11Z,14Z,17Z)/22:0); TG(16:0/20:5(5Z,8Z,11Z,14Z,17Z)/24:0); TG(16:0/20:5(5Z,8Z,11Z,14Z,17Z)/14:1(9Z)); TG(16:0/20:5(5Z,8Z,11Z,14Z,17Z)/16:1(9Z)); TG(16:0/20:5(5Z,8Z,11Z,14Z,17Z)/18:1(11Z)); TG(16:0/20:5(5Z,8Z,11Z,14Z,17Z)/18:1(9Z)); TG(16:0/20:5(5Z,8Z,11Z,14Z,17Z)/20:1(11Z)); TG(16:0/20:5(5Z,8Z,11Z,14Z,17Z)/20:3(5Z,8Z,11Z)); TG(16:0/20:5(5Z,8Z,11Z,14Z,17Z)/22:1(13Z)); TG(16:0/20:5(5Z,8Z,11Z,14Z,17Z)/24:1(15Z)); TG(16:0/20:5(5Z,8Z,11Z,14Z,17Z)/18:2(9Z,12Z)); TG(16:0/20:5(5Z,8Z,11Z,14Z,17Z)/18:3(6Z,9Z,12Z)); TG(16:0/20:5(5Z,8Z,11Z,14Z,17Z)/20:2n6); TG(16:0/20:5(5Z,8Z,11Z,14Z,17Z)/20:3n6); TG(16:0/20:5(5Z,8Z,11Z,14Z,17Z)/20:4(5Z,8Z,11Z,14Z)); TG(16:0/20:5(5Z,8Z,11Z,14Z,17Z)/22:2(13Z,16Z)); TG(16:0/20:5(5Z,8Z,11Z,14Z,17Z)/22:4(7Z,10Z,13Z,16Z)); TG(16:0/20:5(5Z,8Z,11Z,14Z,17Z)/22:5(4Z,7Z,10Z,13Z,16Z)); TG(16:0/20:5(5Z,8Z,11Z,14Z,17Z)/18:3(9Z,12Z,15Z)); TG(16:0/20:5(5Z,8Z,11Z,14Z,17Z)/18:4(6Z,9Z,12Z,15Z)); TG(16:0/20:5(5Z,8Z,11Z,14Z,17Z)/20:4(8Z,11Z,14Z,17Z)); TG(16:0/20:5(5Z,8Z,11Z,14Z,17Z)/20:5(5Z,8Z,11Z,14Z,17Z)); TG(16:0/20:5(5Z,8Z,11Z,14Z,17Z)/22:5(7Z,10Z,13Z,16Z,19Z)); TG(16:0/20:5(5Z,8Z,11Z,14Z,17Z)/22:6(4Z,7Z,10Z,13Z,16Z,19Z)); TG(16:0/20:5(5Z,8Z,11Z,14Z,17Z)/O-18:0); TG(16:0/22:5(7Z,10Z,13Z,16Z,19Z)/16:0); TG(16:0/22:5(7Z,10Z,13Z,16Z,19Z)/18:0); TG(16:0/22:5(7Z,10Z,13Z,16Z,19Z)/20:0); TG(16:0/22:5(7Z,10Z,13Z,16Z,19Z)/22:0); TG(16:0/22:5(7Z,10Z,13Z,16Z,19Z)/24:0); TG(16:0/22:5(7Z,10Z,13Z,16Z,19Z)/14:1(9Z)); TG(16:0/22:5(7Z,10Z,13Z,16Z,19Z)/16:1(9Z)); TG(16:0/22:5(7Z,10Z,13Z,16Z,19Z)/18:1(11Z)); TG(16:0/22:5(7Z,10Z,13Z,16Z,19Z)/18:1(9Z)); TG(16:0/22:5(7Z,10Z,13Z,16Z,19Z)/20:1(11Z)); TG(16:0/22:5(7Z,10Z,13Z,16Z,19Z)/20:3(5Z,8Z,11Z)); TG(16:0/22:5(7Z,10Z,13Z,16Z,19Z)/22:1(13Z)); TG(16:0/22:5(7Z,10Z,13Z,16Z,19Z)/24:1(15Z)); TG(16:0/22:5(7Z,10Z,13Z,16Z,19Z)/18:2(9Z,12Z)); TG(16:0/22:5(7Z,10Z,13Z,16Z,19Z)/18:3(6Z,9Z,12Z)); TG(16:0/22:5(7Z,10Z,13Z,16Z,19Z)/20:2n6); TG(16:0/22:5(7Z,10Z,13Z,16Z,19Z)/20:3n6); TG(16:0/22:5(7Z,10Z,13Z,16Z,19Z)/20:4(5Z,8Z,11Z,14Z)); TG(16:0/22:5(7Z,10Z,13Z,16Z,19Z)/22:2(13Z,16Z)); TG(16:0/22:5(7Z,10Z,13Z,16Z,19Z)/22:4(7Z,10Z,13Z,16Z)); TG(16:0/22:5(7Z,10Z,13Z,16Z,19Z)/22:5(4Z,7Z,10Z,13Z,16Z)); TG(16:0/22:5(7Z,10Z,13Z,16Z,19Z)/18:3(9Z,12Z,15Z)); TG(16:0/22:5(7Z,10Z,13Z,16Z,19Z)/18:4(6Z,9Z,12Z,15Z)); TG(16:0/22:5(7Z,10Z,13Z,16Z,19Z)/20:4(8Z,11Z,14Z,17Z)); TG(16:0/22:5(7Z,10Z,13Z,16Z,19Z)/20:5(5Z,8Z,11Z,14Z,17Z)); TG(16:0/22:5(7Z,10Z,13Z,16Z,19Z)/22:5(7Z,10Z,13Z,16Z,19Z)); TG(16:0/22:5(7Z,10Z,13Z,16Z,19Z)/22:6(4Z,7Z,10Z,13Z,16Z,19Z)); TG(16:0/22:5(7Z,10Z,13Z,16Z,19Z)/O-18:0); TG(16:0/22:6(4Z,7Z,10Z,13Z,16Z,19Z)/16:0); TG(16:0/22:6(4Z,7Z,10Z,13Z,16Z,19Z)/18:0); TG(16:0/22:6(4Z,7Z,10Z,13Z,16Z,19Z)/20:0); TG(16:0/22:6(4Z,7Z,10Z,13Z,16Z,19Z)/22:0); TG(16:0/22:6(4Z,7Z,10Z,13Z,16Z,19Z)/24:0); TG(16:0/22:6(4Z,7Z,10Z,13Z,16Z,19Z)/14:1(9Z)); TG(16:0/22:6(4Z,7Z,10Z,13Z,16Z,19Z)/16:1(9Z)); TG(16:0/22:6(4Z,7Z,10Z,13Z,16Z,19Z)/18:1(11Z)); TG(16:0/22:6(4Z,7Z,10Z,13Z,16Z,19Z)/18:1(9Z)); TG(16:0/22:6(4Z,7Z,10Z,13Z,16Z,19Z)/20:1(11Z)); TG(16:0/22:6(4Z,7Z,10Z,13Z,16Z,19Z)/20:3(5Z,8Z,11Z)); TG(16:0/22:6(4Z,7Z,10Z,13Z,16Z,19Z)/22:1(13Z)); TG(16:0/22:6(4Z,7Z,10Z,13Z,16Z,19Z)/24:1(15Z)); TG(16:0/22:6(4Z,7Z,10Z,13Z,16Z,19Z)/18:2(9Z,12Z)); TG(16:0/22:6(4Z,7Z,10Z,13Z,16Z,19Z)/18:3(6Z,9Z,12Z)); TG(16:0/22:6(4Z,7Z,10Z,13Z,16Z,19Z)/20:2n6); TG(16:0/22:6(4Z,7Z,10Z,13Z,16Z,19Z)/20:3n6); TG(16:0/22:6(4Z,7Z,10Z,13Z,16Z,19Z)/20:4(5Z,8Z,11Z,14Z)); TG(16:0/22:6(4Z,7Z,10Z,13Z,16Z,19Z)/22:2(13Z,16Z)); TG(16:0/22:6(4Z,7Z,10Z,13Z,16Z,19Z)/22:4(7Z,10Z,13Z,16Z)); TG(16:0/22:6(4Z,7Z,10Z,13Z,16Z,19Z)/22:5(4Z,7Z,10Z,13Z,16Z)); TG(16:0/22:6(4Z,7Z,10Z,13Z,16Z,19Z)/18:3(9Z,12Z,15Z)); TG(16:0/22:6(4Z,7Z,10Z,13Z,16Z,19Z)/18:4(6Z,9Z,12Z,15Z)); TG(16:0/22:6(4Z,7Z,10Z,13Z,16Z,19Z)/20:4(8Z,11Z,14Z,17Z)); TG(16:0/22:6(4Z,7Z,10Z,13Z,16Z,19Z)/20:5(5Z,8Z,11Z,14Z,17Z)); TG(16:0/22:6(4Z,7Z,10Z,13Z,16Z,19Z)/22:5(7Z,10Z,13Z,16Z,19Z)); TG(16:0/22:6(4Z,7Z,10Z,13Z,16Z,19Z)/22:6(4Z,7Z,10Z,13Z,16Z,19Z)); TG(16:0/22:6(4Z,7Z,10Z,13Z,16Z,19Z)/O-18:0); TG(16:0/O-18:0/16:0); TG(16:0/O-18:0/18:0); TG(16:0/O-18:0/20:0); TG(16:0/O-18:0/22:0); TG(16:0/O-18:0/24:0); TG(16:0/O-18:0/14:1(9Z)); TG(16:0/O-18:0/16:1(9Z)); TG(16:0/O-18:0/18:1(11Z)); TG(16:0/O-18:0/18:1(9Z)); TG(16:0/O-18:0/20:1(11Z)); TG(16:0/O-18:0/20:3(5Z,8Z,11Z)); TG(16:0/O-18:0/22:1(13Z)); TG(16:0/O-18:0/24:1(15Z)); TG(16:0/O-18:0/18:2(9Z,12Z)); TG(16:0/O-18:0/18:3(6Z,9Z,12Z)); TG(16:0/O-18:0/20:2n6); TG(16:0/O-18:0/20:3n6); TG(16:0/O-18:0/20:4(5Z,8Z,11Z,14Z)); TG(16:0/O-18:0/22:2(13Z,16Z)); TG(16:0/O-18:0/22:4(7Z,10Z,13Z,16Z)); TG(16:0/O-18:0/22:5(4Z,7Z,10Z,13Z,16Z)); TG(16:0/O-18:0/18:3(9Z,12Z,15Z)); TG(16:0/O-18:0/18:4(6Z,9Z,12Z,15Z)); TG(16:0/O-18:0/20:4(8Z,11Z,14Z,17Z)); TG(16:0/O-18:0/20:5(5Z,8Z,11Z,14Z,17Z)); TG(16:0/O-18:0/22:5(7Z,10Z,13Z,16Z,19Z)); TG(16:0/O-18:0/22:6(4Z,7Z,10Z,13Z,16Z,19Z)); TG(18:0/14:0/20:0); TG(18:0/14:0/22:0); TG(18:0/14:0/24:0); TG(18:0/14:0/14:1(9Z)); TG(18:0/14:0/20:1(11Z)); TG(18:0/14:0/20:3(5Z,8Z,11Z)); TG(18:0/14:0/22:1(13Z)); TG(18:0/14:0/24:1(15Z)); TG(18:0/14:0/18:3(6Z,9Z,12Z)); TG(18:0/14:0/20:2n6); TG(18:0/14:0/20:3n6); TG(18:0/14:0/20:4(5Z,8Z,11Z,14Z)); TG(18:0/14:0/22:2(13Z,16Z)); TG(18:0/14:0/22:4(7Z,10Z,13Z,16Z)); TG(18:0/14:0/22:5(4Z,7Z,10Z,13Z,16Z)); TG(18:0/14:0/18:3(9Z,12Z,15Z)); TG(18:0/14:0/18:4(6Z,9Z,12Z,15Z)); TG(18:0/14:0/20:4(8Z,11Z,14Z,17Z)); TG(18:0/14:0/20:5(5Z,8Z,11Z,14Z,17Z)); TG(18:0/14:0/22:5(7Z,10Z,13Z,16Z,19Z)); TG(18:0/14:0/22:6(4Z,7Z,10Z,13Z,16Z,19Z)); TG(18:0/14:0/O-18:0); TG(18:0/15:0/18:0); TG(18:0/15:0/20:0); TG(18:0/15:0/22:0); TG(18:0/15:0/24:0); TG(18:0/15:0/14:1(9Z)); TG(18:0/15:0/16:1(9Z)); TG(18:0/15:0/18:1(11Z)); TG(18:0/15:0/18:1(9Z)); TG(18:0/15:0/20:1(11Z)); TG(18:0/15:0/20:3(5Z,8Z,11Z)); TG(18:0/15:0/22:1(13Z)); TG(18:0/15:0/24:1(15Z)); TG(18:0/15:0/18:2(9Z,12Z)); TG(18:0/15:0/18:3(6Z,9Z,12Z)); TG(18:0/15:0/20:2n6); TG(18:0/15:0/20:3n6); TG(18:0/15:0/20:4(5Z,8Z,11Z,14Z)); TG(18:0/15:0/22:2(13Z,16Z)); TG(18:0/15:0/22:4(7Z,10Z,13Z,16Z)); TG(18:0/15:0/22:5(4Z,7Z,10Z,13Z,16Z)); TG(18:0/15:0/18:3(9Z,12Z,15Z)); TG(18:0/15:0/18:4(6Z,9Z,12Z,15Z)); TG(18:0/15:0/20:4(8Z,11Z,14Z,17Z)); TG(18:0/15:0/20:5(5Z,8Z,11Z,14Z,17Z)); TG(18:0/15:0/22:5(7Z,10Z,13Z,16Z,19Z)); TG(18:0/15:0/22:6(4Z,7Z,10Z,13Z,16Z,19Z)); TG(18:0/15:0/O-18:0); TG(18:0/16:0/18:0); TG(18:0/16:0/20:0); TG(18:0/16:0/22:0); TG(18:0/16:0/24:0); TG(18:0/16:0/14:1(9Z)); TG(18:0/16:0/16:1(9Z)); TG(18:0/16:0/18:1(9Z)); TG(18:0/16:0/20:1(11Z)); TG(18:0/16:0/20:3(5Z,8Z,11Z)); TG(18:0/16:0/22:1(13Z)); TG(18:0/16:0/24:1(15Z)); TG(18:0/16:0/18:2(9Z,12Z)); TG(18:0/16:0/18:3(6Z,9Z,12Z)); TG(18:0/16:0/20:2n6); TG(18:0/16:0/20:3n6); TG(18:0/16:0/20:4(5Z,8Z,11Z,14Z)); TG(18:0/16:0/22:2(13Z,16Z)); TG(18:0/16:0/22:4(7Z,10Z,13Z,16Z)); TG(18:0/16:0/22:5(4Z,7Z,10Z,13Z,16Z)); TG(18:0/16:0/18:4(6Z,9Z,12Z,15Z)); TG(18:0/16:0/20:4(8Z,11Z,14Z,17Z)); TG(18:0/16:0/20:5(5Z,8Z,11Z,14Z,17Z)); TG(18:0/16:0/22:5(7Z,10Z,13Z,16Z,19Z)); TG(18:0/16:0/22:6(4Z,7Z,10Z,13Z,16Z,19Z)); TG(18:0/16:0/O-18:0); TG(18:0/18:0/22:0); TG(18:0/18:0/24:0); TG(18:0/18:0/14:1(9Z)); TG(18:0/18:0/16:1(9Z)); TG(18:0/18:0/20:3(5Z,8Z,11Z)); TG(18:0/18:0/22:1(13Z)); TG(18:0/18:0/24:1(15Z)); TG(18:0/18:0/18:3(6Z,9Z,12Z)); TG(18:0/18:0/20:2n6); TG(18:0/18:0/20:3n6); TG(18:0/18:0/22:2(13Z,16Z)); TG(18:0/18:0/22:4(7Z,10Z,13Z,16Z)); TG(18:0/18:0/22:5(4Z,7Z,10Z,13Z,16Z)); TG(18:0/18:0/18:3(9Z,12Z,15Z)); TG(18:0/18:0/18:4(6Z,9Z,12Z,15Z)); TG(18:0/18:0/20:4(8Z,11Z,14Z,17Z)); TG(18:0/18:0/20:5(5Z,8Z,11Z,14Z,17Z)); TG(18:0/18:0/22:5(7Z,10Z,13Z,16Z,19Z)); TG(18:0/18:0/22:6(4Z,7Z,10Z,13Z,16Z,19Z)); TG(18:0/18:0/O-18:0); TG(18:0/20:0/18:0); TG(18:0/20:0/22:0); TG(18:0/20:0/24:0); TG(18:0/20:0/14:1(9Z)); TG(18:0/20:0/16:1(9Z)); TG(18:0/20:0/18:1(11Z)); TG(18:0/20:0/18:1(9Z)); TG(18:0/20:0/20:3(5Z,8Z,11Z)); TG(18:0/20:0/22:1(13Z)); TG(18:0/20:0/24:1(15Z)); TG(18:0/20:0/18:2(9Z,12Z)); TG(18:0/20:0/18:3(6Z,9Z,12Z)); TG(18:0/20:0/20:2n6); TG(18:0/20:0/20:3n6); TG(18:0/20:0/22:2(13Z,16Z)); TG(18:0/20:0/22:4(7Z,10Z,13Z,16Z)); TG(18:0/20:0/22:5(4Z,7Z,10Z,13Z,16Z)); TG(18:0/20:0/18:3(9Z,12Z,15Z)); TG(18:0/20:0/18:4(6Z,9Z,12Z,15Z)); TG(18:0/20:0/20:4(8Z,11Z,14Z,17Z)); TG(18:0/20:0/20:5(5Z,8Z,11Z,14Z,17Z)); TG(18:0/20:0/22:5(7Z,10Z,13Z,16Z,19Z)); TG(18:0/20:0/22:6(4Z,7Z,10Z,13Z,16Z,19Z)); TG(18:0/20:0/O-18:0); TG(18:0/22:0/18:0); TG(18:0/22:0/20:0); TG(18:0/22:0/22:0); TG(18:0/22:0/24:0); TG(18:0/22:0/14:1(9Z)); TG(18:0/22:0/16:1(9Z)); TG(18:0/22:0/18:1(11Z)); TG(18:0/22:0/18:1(9Z)); TG(18:0/22:0/20:1(11Z)); TG(18:0/22:0/20:3(5Z,8Z,11Z)); TG(18:0/22:0/22:1(13Z)); TG(18:0/22:0/24:1(15Z)); TG(18:0/22:0/18:2(9Z,12Z)); TG(18:0/22:0/18:3(6Z,9Z,12Z)); TG(18:0/22:0/20:2n6); TG(18:0/22:0/20:3n6); TG(18:0/22:0/20:4(5Z,8Z,11Z,14Z)); TG(18:0/22:0/22:2(13Z,16Z)); TG(18:0/22:0/22:4(7Z,10Z,13Z,16Z)); TG(18:0/22:0/22:5(4Z,7Z,10Z,13Z,16Z)); TG(18:0/22:0/18:3(9Z,12Z,15Z)); TG(18:0/22:0/18:4(6Z,9Z,12Z,15Z)); TG(18:0/22:0/20:4(8Z,11Z,14Z,17Z)); TG(18:0/22:0/20:5(5Z,8Z,11Z,14Z,17Z)); TG(18:0/22:0/22:5(7Z,10Z,13Z,16Z,19Z)); TG(18:0/22:0/22:6(4Z,7Z,10Z,13Z,16Z,19Z)); TG(18:0/22:0/O-18:0); TG(18:0/24:0/18:0); TG(18:0/24:0/20:0); TG(18:0/24:0/22:0); TG(18:0/24:0/24:0); TG(18:0/24:0/14:1(9Z)); TG(18:0/24:0/16:1(9Z)); TG(18:0/24:0/18:1(11Z)); TG(18:0/24:0/18:1(9Z)); TG(18:0/24:0/20:1(11Z)); TG(18:0/24:0/20:3(5Z,8Z,11Z)); TG(18:0/24:0/22:1(13Z)); TG(18:0/24:0/24:1(15Z)); TG(18:0/24:0/18:2(9Z,12Z)); TG(18:0/24:0/18:3(6Z,9Z,12Z)); TG(18:0/24:0/20:2n6); TG(18:0/24:0/20:3n6); TG(18:0/24:0/20:4(5Z,8Z,11Z,14Z)); TG(18:0/24:0/22:2(13Z,16Z)); TG(18:0/24:0/22:4(7Z,10Z,13Z,16Z)); TG(18:0/24:0/22:5(4Z,7Z,10Z,13Z,16Z)); TG(18:0/24:0/18:3(9Z,12Z,15Z)); TG(18:0/24:0/18:4(6Z,9Z,12Z,15Z)); TG(18:0/24:0/20:4(8Z,11Z,14Z,17Z)); TG(18:0/24:0/20:5(5Z,8Z,11Z,14Z,17Z)); TG(18:0/24:0/22:5(7Z,10Z,13Z,16Z,19Z)); TG(18:0/24:0/22:6(4Z,7Z,10Z,13Z,16Z,19Z)); TG(18:0/24:0/O-18:0); TG(18:0/14:1(9Z)/18:0); TG(18:0/14:1(9Z)/20:0); TG(18:0/14:1(9Z)/22:0); TG(18:0/14:1(9Z)/24:0); TG(18:0/14:1(9Z)/14:1(9Z)); TG(18:0/14:1(9Z)/16:1(9Z)); TG(18:0/14:1(9Z)/18:1(11Z)); TG(18:0/14:1(9Z)/18:1(9Z)); TG(18:0/14:1(9Z)/20:1(11Z)); TG(18:0/14:1(9Z)/20:3(5Z,8Z,11Z)); TG(18:0/14:1(9Z)/22:1(13Z)); TG(18:0/14:1(9Z)/24:1(15Z)); TG(18:0/14:1(9Z)/18:2(9Z,12Z)); TG(18:0/14:1(9Z)/18:3(6Z,9Z,12Z)); TG(18:0/14:1(9Z)/20:2n6); TG(18:0/14:1(9Z)/20:3n6)